One subsystem of Path2Models BMID000000141324, a genome-scale metabolic model of Salmonella paratyphi A (strain AKU_12601): 35 reactions and 63 genes.
The model assigns no subsystems; reactions are grouped by the KEGG pathway of their KEGG reaction, so a group may be only a fragment of its pathway. Arrows are two-way because the pipeline did not curate directions.

- H2O + cis-aconitate(3-) <=> isocitrate(3-) in the intracellular. isocitrate hydro-lyase (cis-aconitate-forming) (EC 4.2.1.3), encoded by SSPA0158 or SSPA1083.
- isocitrate(3-) <=> succinate(2-) + glyoxylate in the intracellular. isocitrate glyoxylate-lyase (succinate-forming) (EC 4.1.3.1), encoded by SSPA3732.
- H2O + acetyl-CoA(4-) + glyoxylate <=> H(+) + CoA + (S)-malate in the intracellular. acetyl-CoA:glyoxylate C-acetyltransferase (thioester-hydrolysing, carboxymethyl-forming) (EC 2.3.3.9, 4.1.3.2), encoded by SSPA3731 or MetaCyc_GH9O_5165_MONOMER.
- H(+) + NADH(2-) + oxaloacetate <=> NAD(+) + (S)-malate in the intracellular. (S)-malate:NAD+ oxidoreductase (EC 1.1.1.299, 1.1.1.37, 1.1.1.38), encoded by SSPA3012.
- CoA + ATP + (S)-malate <=> (S)-malyl-CoA + ADP + phosphate in the intracellular. (S)-Malate:CoA ligase (ADP-forming) (EC 6.2.1.9), encoded by MetaCyc_GH9O_2790_MONOMER.
- acetyl-CoA(4-) + glyoxylate <=> (S)-malyl-CoA in the intracellular. (3S)-3-carboxy-3-hydroxypropanoyl-CoA glyoxylate-lyase (acetyl-CoA-forming) (EC 4.1.3.24), no gene assigned.
- H(+) + NADH(2-) + 3-hydroxypyruvate <=> D-glycerate + NAD(+) in the intracellular. D-Glycerate:NAD+ 2-oxidoreductase (EC 1.1.1.26, 1.1.1.29, 1.1.1.79, 1.1.1.81), encoded by SSPA1596.
- H(+) + 3-phospho-D-glycerate + ADP <=> D-glycerate + ATP in the intracellular. ATP:(R)-glycerate 3-phosphotransferase (EC 2.7.1.31), encoded by SSPA0352 or SSPA2043 or SSPA2631 or SSPA2909 or MetaCyc_GH9O_3032_MONOMER.
- H(+) + 3-hydroxypyruvate + NADPH <=> D-glycerate + NADP(+) in the intracellular. D-Glycerate:NADP+ 2-oxidoreductase (EC 1.1.1.79, 1.1.1.81, 1.1.1.92), encoded by SSPA1596.
- H(+) + NADH(2-) + 2-hydroxy-3-oxopropanoate <=> D-glycerate + NAD(+) in the intracellular. (R)-Glycerate:NAD+ oxidoreductase (EC 1.1.1.-, 1.1.1.60), encoded by SSPA2047 or SSPA2910 or MetaCyc_GH9O_4044_MONOMER.
- H(+) + 2-hydroxy-3-oxopropanoate + NADPH <=> D-glycerate + NADP(+) in the intracellular. (R)-Glycerate:NADP+ oxidoreductase (EC 1.1.1.60), encoded by SSPA2047 or SSPA2910 or MetaCyc_GH9O_4044_MONOMER.
- H(+) + NADPH + glyoxylate <=> glycolate + NADP(+) in the intracellular. glycolate:NADP+ oxidoreductase (EC 1.1.1.26, 1.1.1.79), encoded by SSPA1596.
- H2O + 2-phosphonatoglycolate(3-) <=> glycolate + phosphate in the intracellular. 2-Phosphoglycolate phosphohydrolase (EC 3.1.3.18), encoded by SSPA3123 or MetaCyc_GH9O_4322_MONOMER.
- hydrogen peroxide + glyoxylate <=> glycolate + dioxygen in the intracellular. Glycolate:oxygen 2-oxidoreductase (EC 1.1.3.-, 1.1.3.15), encoded by SSPA1596.
- H(+) + NADH(2-) + glyoxylate <=> glycolate + NAD(+) in the intracellular. Glycolate:NAD+ oxidoreductase (EC 1.1.1.26, 1.1.1.29, 1.1.1.79), encoded by SSPA1596.
- AH2 + glyoxylate <=> glycolate + an oxidized electron acceptor in the intracellular. glycolate:acceptor 2-oxidoreductase (EC 1.1.99.14), encoded by SSPA1596 or MetaCyc_GH9O_696_MONOMER.
- formate + NAD(+) <=> NADH(2-) + CO(2) in the intracellular. Formate:NAD+ oxidoreductase (EC 1.2.1.2), encoded by SSPA1206 or SSPA1207 or SSPA1208 or SSPA3606 or SSPA3607 or MetaCyc_GH9O_3533_MONOMER.
- H(+) + 2 glyoxylate <=> CO(2) + 2-hydroxy-3-oxopropanoate in the intracellular. glyoxylate carboxy-lyase (dimerizing; tartronate-semialdehyde-forming) (EC 4.1.1.47), encoded by SSPA2049 or MetaCyc_GH9O_3039_MONOMER.
- 3-hydroxypyruvate <=> 2-hydroxy-3-oxopropanoate in the intracellular. hydroxypyruvate aldose-ketose-isomerase (EC 5.3.1.22), encoded by SSPA2048 or SSPA2584 or MetaCyc_GH9O_3038_MONOMER.
- glycine + (6S)-5,6,7,8-tetrahydrofolate + NAD(+) <=> NADH(2-) + CO(2) + NH4(+) + (6R)-5,10-methylenetetrahydrofolate in the intracellular. glycine synthase (EC 1.4.4.2, 1.8.1.4, 2.1.2.10), encoded by SSPA2724 or SSPA2725 or MetaCyc_GH9O_3794_MONOMER.
- (6R)-5,10-methylenetetrahydrofolate + H2O + glycine <=> L-serine + (6S)-5,6,7,8-tetrahydrofolate in the intracellular. 5,10-Methylenetetrahydrofolate:glycine hydroxymethyltransferase (EC 2.1.2.1), encoded by SSPA0293 or SSPA2725 or MetaCyc_GH9O_373_MONOMER or MetaCyc_GH9O_2587_MONOMER.
- L-serine + glyoxylate <=> glycine + 3-hydroxypyruvate in the intracellular. L-Serine:glyoxylate aminotransferase (EC 2.6.1.45), encoded by SSPA0293.
- H2O + 10-formyltetrahydrofolate(2-) <=> H(+) + formate + (6S)-5,6,7,8-tetrahydrofolate in the intracellular. 10-Formyltetrahydrofolate amidohydrolase (EC 3.5.1.10), encoded by SSPA1041 or MetaCyc_GH9O_1482_MONOMER.
- formate + L-glutamate <=> N-formyl-L-glutamate(2-) + H2O in the intracellular. N-Formyl-L-glutamate amidohydrolase (EC 3.5.1.68), no gene assigned.
- H(+) + NADH(2-) + glycolaldehyde <=> ethylene glycol + NAD(+) in the intracellular. 1,2-Ethanediol:NAD+ oxidoreductase (EC 1.1.1.77), encoded by SSPA2643.
- H(+) + L-glutamine zwitterion + ADP + phosphate <=> NH4(+) + ATP + L-glutamate in the intracellular. L-Glutamate:ammonia ligase (ADP-forming) (EC 6.3.1.2), encoded by SSPA3578 or SSPA1235 or MetaCyc_GH9O_4960_MONOMER.
- 2 H(+) + 2 reduced ferredoxin + 2-oxoglutarate + L-glutamine zwitterion <=> 2 oxidized ferredoxin + 2 L-glutamate in the intracellular. L-glutamate:ferredoxin oxidoreductase (transaminating) (EC 1.4.7.1), encoded by MetaCyc_GH9O_4143_MONOMER or MetaCyc_GH9O_4144_MONOMER.
- 2 H2O + dioxygen <=> 2 hydrogen peroxide in the intracellular. hydrogen-peroxide:hydrogen-peroxide oxidoreductase (EC 1.11.1.21, 1.11.1.6), encoded by SSPA1417 or MetaCyc_GH9O_2019_MONOMER.
- 2 H(+) + 3-phospho-D-glycerate + 2-phosphonatoglycolate(3-) <=> D-ribulose 1,5-bisphosphate(4-) + dioxygen in the intracellular. D-Ribulose 1,5-bisphosphate oxygenase (EC 4.1.1.-, 4.1.1.39), encoded by SSPA3546.
- pyruvate + glyoxylate <=> 4-hydroxy-2-oxoglutarate(2-) in the intracellular. 4-hydroxy-2-oxoglutarate glyoxylate-lyase (pyruvate-forming) (EC 4.1.1.3, 4.1.2.14, 4.1.3.16), encoded by SSPA0919.
- H2O + cis-aconitate(3-) <=> citrate in the intracellular. citrate hydro-lyase (cis-aconitate-forming) (EC 4.2.1.3, 4.2.1.4), encoded by SSPA0158 or SSPA1083 or MetaCyc_GH9O_196_MONOMER or MetaCyc_GH9O_1536_MONOMER.
- H2O + acetyl-CoA(4-) + oxaloacetate <=> H(+) + CoA + citrate in the intracellular. acetyl-CoA:oxaloacetate C-acetyltransferase (thioester-hydrolysing) (EC 2.3.3.1, 2.3.3.3, 4.1.3.7), encoded by SSPA1875 or SSPA0057 or SSPA0058 or SSPA0059 or SSPA1962 or SSPA1963 or SSPA1964 or MetaCyc_GH9O_2799_MONOMER.
- CoA + acetoacetyl-CoA(4-) <=> 2 acetyl-CoA(4-) in the intracellular. Acetyl-CoA:acetyl-CoA C-acetyltransferase (EC 2.3.1.16, 2.3.1.9), encoded by SSPA2689.
- H2O + oxaloacetate <=> L-tartrate in the intracellular. (R,R)-tartrate hydro-lyase (oxaloacetate-forming) (EC 4.2.1.32, 4.2.1.81), encoded by SSPA3008 or SSPA3009 or MetaCyc_GH9O_4170_MONOMER or MetaCyc_GH9O_4171_MONOMER.
- H2O + crotonoyl-CoA(4-) <=> (R)-3-hydroxybutanoyl-CoA(4-) in the intracellular. (3R)-3-Hydroxybutanoyl-CoA hydro-lyase (EC 1.1.1.36, 4.2.1.55), no gene assigned.

Subsystem: Glyoxylate and dicarboxylate metabolism